curacin A biosynthesis in an organism or community that the file does not name
Subsystem of L_lactis_3A (DriesClose/Validation-PaRMMoSaHN), a genome-scale metabolic model of an organism or community that the file does not name. It holds 3 reactions and 1 gene.

1. malonyl-CoA carboxy-lyase (acetyl-CoA-forming), EC 4.1.1.9
   H+ + Malonyl-CoA => CO2 + Acetyl-CoA  (cytosol)
   Genes: EABAIN_04200
   KEGG R00233; MetaNetX MNXR101412

2. Methylmalonyl-CoA carboxy-lyase, EC 4.1.1.9
   Methylmalonyl-CoA => CO2 + Propionyl-CoA  (cytosol)
   Genes: EABAIN_04200
   KEGG R05373; MetaNetX MNXR109524

3. methylmalonyl-CoA carboxy-lyase, EC 4.1.1.9
   H+ + L-methylmalonyl-CoA => CO2 + Propionyl-CoA  (cytosol)
   Genes: EABAIN_04200